blankName (bioengtaltech/eciYali5-GEM): Transport, ER membrane to vacuolar membrane
Organism: Yarrowia lipolytica CLIB122
7 reactions.

reaction | equation | compartment | EC | gene rule | PMID
phosphatidate transport, ER membrane-vacuolar membrane | phosphatidate [endoplasmic reticulum membrane] <-> phosphatidate [vacuolar membrane] | several | - | - | -
1-phosphatidyl-1D-myo-inositol transport, ER membrane-vacuolar membrane | 1-phosphatidyl-1D-myo-inositol [endoplasmic reticulum membrane] <-> 1-phosphatidyl-1D-myo-inositol [vacuolar membrane] | several | - | - | -
phosphatidyl-L-serine transport, ER membrane-vacuolar membrane | phosphatidyl-L-serine [endoplasmic reticulum membrane] <-> phosphatidyl-L-serine [vacuolar membrane] | several | - | - | -
phosphatidylethanolamine transport, vacuolar membrane-ER membrane | phosphatidylethanolamine [vacuolar membrane] <-> phosphatidylethanolamine [endoplasmic reticulum membrane] | several | - | - | -
1-phosphatidyl-1D-myo-inositol 3-phosphate transport, vacuolar membrane-ER membrane | 1-phosphatidyl-1D-myo-inositol 3-phosphate [vacuolar membrane] <-> 1-phosphatidyl-1D-myo-inositol 3-phosphate [endoplasmic reticulum membrane] | several | - | - | -
1-phosphatidyl-1D-myo-inositol 3-phosphate transport, vacuolar membrane-Golgi membrane | 1-phosphatidyl-1D-myo-inositol 3-phosphate [vacuolar membrane] <-> 1-phosphatidyl-1D-myo-inositol 3-phosphate [Golgi membrane] | several | - | - | -
1-phosphatidyl-1D-myo-inositol 3,5-bisphosphate transport, vacuolar membrane-cell envelope | 1-phosphatidyl-1D-myo-inositol 3,5-bisphosphate [vacuolar membrane] <-> 1-phosphatidyl-1D-myo-inositol 3,5-bisphosphate [cell envelope] | several | - | - | -